AGORA 1.03 Lactobacillus gasseri ATCC 33323: Peptide metabolism
Organism: Lactobacillus gasseri ATCC 33323
18 reactions and 3 genes.

1. Hydrolysis of L-alanyl-L-aspartate
   L-alanyl-L-aspartate + H2O ⇌ L-alanine + L-aspartate(1-)  (cytosol)
   Genes: 324831.17.peg.737 or 324831.17.peg.1424 or 324831.17.peg.1424 or 324831.17.peg.691

2. Hydrolysis of L-alanyl-L-glutamine
   L-alanyl-L-glutamine + H2O ⇌ L-alanine + L-glutamine  (cytosol)
   Genes: 324831.17.peg.737 or 324831.17.peg.1424 or 324831.17.peg.1424 or 324831.17.peg.691

3. Hydrolysis of L-alanyl-L-glutamate
   L-alanyl-L-glutamate + H2O ⇌ L-alanine + L-glutamate(1-)  (cytosol)
   Genes: 324831.17.peg.737 or 324831.17.peg.1424 or 324831.17.peg.1424 or 324831.17.peg.691

4. Hydrolysis of L-alanylglycine
   L-alanylglycine + H2O ⇌ L-alanine + Glycine  (cytosol)
   Genes: 324831.17.peg.737 or 324831.17.peg.1424 or 324831.17.peg.1424 or 324831.17.peg.691

5. Hydrolysis of L-alanyl-L-histidine
   L-alanyl-L-histidine + H2O ⇌ L-alanine + L-histidine  (cytosol)
   Genes: 324831.17.peg.737 or 324831.17.peg.1424 or 324831.17.peg.1424 or 324831.17.peg.691

6. Hydrolysis of L-alanyl-L-leucine
   L-alanyl-L-leucine + H2O ⇌ L-alanine + L-leucine  (cytosol)
   Genes: 324831.17.peg.737 or 324831.17.peg.1424 or 324831.17.peg.1424 or 324831.17.peg.691

7. Hydrolysis of L-alanyl-L-threonine
   L-alanyl-L-threonine + H2O ⇌ L-alanine + L-threonine  (cytosol)
   Genes: 324831.17.peg.737 or 324831.17.peg.1424 or 324831.17.peg.1424 or 324831.17.peg.691

8. Hydrolysis of L-methionyl-L-alanine
   H2O + L-methionyl-L-alanine ⇌ L-alanine + L-methionine  (cytosol)
   Genes: 324831.17.peg.737 or 324831.17.peg.691 or 324831.17.peg.1424 or 324831.17.peg.1424

9. Hydrolysis of Glycyl-L-methionine
   Glycyl-L-methionine + H2O ⇌ Glycine + L-methionine  (cytosol)
   Genes: 324831.17.peg.737 or 324831.17.peg.1424 or 324831.17.peg.1424 or 324831.17.peg.691

10. Hydrolysis of Glycyl-L-asparagine
   Glycyl-L-asparagine + H2O ⇌ L-asparagine + Glycine  (cytosol)
   Genes: 324831.17.peg.737 or 324831.17.peg.1424 or 324831.17.peg.1424 or 324831.17.peg.691

11. Hydrolysis of Glycyl-L-aspartate
   Glycyl-L-aspartate + H2O ⇌ L-aspartate(1-) + Glycine  (cytosol)
   Genes: 324831.17.peg.737 or 324831.17.peg.1424 or 324831.17.peg.1424 or 324831.17.peg.691

12. Hydrolysis of Glycyl-L-glutamine
   Glycyl-L-glutamine + H2O ⇌ L-glutamine + Glycine  (cytosol)
   Genes: 324831.17.peg.737 or 324831.17.peg.1424 or 324831.17.peg.1424 or 324831.17.peg.691

13. Hydrolysis of Glycyl-L-glutamate
   Glycyl-L-glutamate + H2O ⇌ L-glutamate(1-) + Glycine  (cytosol)
   Genes: 324831.17.peg.737 or 324831.17.peg.1424 or 324831.17.peg.1424 or 324831.17.peg.691

14. Hydrolysis of Glycylleucine, EC 3.4.11.2
   Glycylleucine + H2O ⇌ Glycine + L-leucine  (cytosol)
   Genes: 324831.17.peg.737 or 324831.17.peg.1424 or 324831.17.peg.1424 or 324831.17.peg.691

15. Hydrolysis of Glycylphenylalanine, EC 3.4.11.2, 3.4.13
   Glycylphenylalanine + H2O ⇌ Glycine + L-phenylalanine  (cytosol)
   Genes: 324831.17.peg.737 or 324831.17.peg.1424 or 324831.17.peg.1424 or 324831.17.peg.691

16. Hydrolysis of Prolylglycine, EC 3.4.13.18
   Glycylproline + H2O ⇌ Glycine + L-proline  (cytosol)
   Genes: 324831.17.peg.737 or 324831.17.peg.1424 or 324831.17.peg.1424 or 324831.17.peg.691

17. Hydrolysis of Glycyl-L-tyrosine
   Glycyl-L-tyrosine + H2O ⇌ Glycine + L-tyrosine  (cytosol)
   Genes: 324831.17.peg.737 or 324831.17.peg.1424 or 324831.17.peg.1424 or 324831.17.peg.691

18. Gly-Cys aminopeptidase
   Gly-Cys + H2O → L-cysteine + Glycine  (cytosol)
   Genes: 324831.17.peg.737 or 324831.17.peg.1424 or 324831.17.peg.1424 or 324831.17.peg.691